One subsystem of AGORA 1.03 Bacillus flexus 27Col1.1E, a genome-scale metabolic model of Bacillus flexus 27Col1.1E: 10 reactions and 13 genes.

reaction | equation | compartment | EC | gene rule | PMID
Lysine biosynthesis AAA pathway 2/AcetylCoA to Lysine | N2-Acetyl-L-aminoadipyl-delta-phosphate + NADPH -> N2-Acetyl-L-aminoadipate semialdehyde + NADP+ + phosphate | cytosol | - | g.209156.CDS.1749 | -
Acetyl-L,L-diaminopimelate aminotransferase | 2-Oxoglutarate + N6-Acetyl-LL-2,6-diaminoheptanedioate <-> N Acetyl L 2 amino 6 oxopimelate + L-glutamate(1-) | cytosol | - | g.209156.CDS.829 | -
N-acetyl-L,L-diaminopimelate deacetylase irreversible | H2O + N6-Acetyl-LL-2,6-diaminoheptanedioate -> LL-2,6-Diaminoheptanedioate + acetate | cytosol | - | g.209156.CDS.677 | -
diaminopimelate epimerase | LL-2,6-Diaminoheptanedioate <-> meso-2,6-Diaminoheptanedioate | cytosol | 5.1.1.7 | g.209156.CDS.4721 | -
diaminopimelate decarboxylase | meso-2,6-Diaminoheptanedioate + H+ -> CO2 + L-lysinium(1+) | cytosol | 4.1.1.20 | g.209156.CDS.1538 or g.209156.CDS.3331 | -
Lysine 2,3-aminomutase (EC 5.4.3.2) | L-lysinium(1+) <-> (3S)-3,6-Diaminohexanoate | cytosol | 5.4.3.2 | g.209156.CDS.3185 or g.209156.CDS.1790 | -
lysine decarboxylase | H+ + L-lysinium(1+) -> 1,5-Diaminopentane + CO2 | cytosol | 4.1.1.18 | g.209156.CDS.5725 or g.209156.CDS.626 | -
dihydrodipicolinate synthase | L-Aspartate 4-semialdehyde + pyruvate -> 2,3-Dihydrodipicolinate + 2 H2O + H+ | cytosol | - | g.209156.CDS.1176 or g.209156.CDS.5031 | -
dihydrodipicolinate reductase (NADPH) | 2,3-Dihydrodipicolinate + H+ + NADPH -> NADP+ + 2,3,4,5-Tetrahydrodipicolinate | cytosol | 1.3.1.26 | g.209156.CDS.668 | -
L-2-Amino-6-oxopimelate conversion to 2,3,4,5-Tetrahydrodipicolinate (spontaneous) | L-2-Amino-6-oxopimelate -> H2O + H+ + 2,3,4,5-Tetrahydrodipicolinate | cytosol | - | unknown gene | -

Subsystem: Lysine metabolism